One subsystem of AGORA2 Bacteroides xylanolyticus DSM 3808, a genome-scale metabolic model of Bacteroides xylanolyticus DSM 3808, version 2.01: 156 reactions and 22 genes (part 1 of 2).

1. 1,3-propanediol dehydrogenase, reversible, EC 1.1.1.202
   3-Hydroxypropanal + proton + Nicotinamide adenine dinucleotide - reduced <-> Propane-1,3-diol + Nicotinamide adenine dinucleotide  (cytosol)
   Genes: BXY41_RS10820

2. 14-methyl-hexa-decanoyl-ACP[acyl-carrier-protein] transferase, EC 2.3.1.180
   14-methyl-hexa-decanoyl-ACP + Coenzyme A <-> acyl carrier protein + fa12coa,Anteiso-C17:0 CoA Anteisoheptadecanoyl-CoA  (cytosol)
   Genes: BXY41_RS25065

3. 2-methylbutanoyl-CoA[acyl-carrier-protein] transferase, EC 2.3.1.180
   2-methylbutanoyl-CoA(4-) + acyl carrier protein <-> 2-methylbutanoyl-ACP,2-methylbutyryl-ACP + Coenzyme A  (cytosol)
   Genes: BXY41_RS25065

4. 12-methyl-tetra-decanoyl-ACP[acyl-carrier-protein] transferase, EC 2.3.1.180
   12-methyl-tetra-decanoyl-ACP + Coenzyme A <-> acyl carrier protein + fa4coa,Anteiso-C15:0 CoA Anteisopentadecanoyl-CoA  (cytosol)
   Genes: BXY41_RS25065

5. 2-methylpropionyl-CoA[acyl-carrier-protein] transferase, EC 2.3.1.180
   acyl carrier protein + isobutyryl-CoA(4-) <-> 2-methylpropionyl-ACP,isobutyryl-ACP + Coenzyme A  (cytosol)
   Genes: BXY41_RS25065

6. 14-methyl-pentadecanoyl-ACP[acyl-carrier-protein] transferase, EC 2.3.1.180
   14-methyl-pentadecanoyl-ACP + Coenzyme A <-> acyl carrier protein + fa6coa,Iso-C16:0 CoA Isohexadecanoyl-CoA  (cytosol)
   Genes: BXY41_RS25065

7. 15-methyl-hexa-decanoyl-ACP[acyl-carrier-protein] transferase, EC 2.3.1.180
   15-methyl-hexa-decanoyl-ACP + Coenzyme A <-> acyl carrier protein + fa11coa, Iso-C17:0 CoA Isoheptadecanoyl-CoA  (cytosol)
   Genes: BXY41_RS25065

8. 13-methyl-tetra-decanoyl-ACP[acyl-carrier-protein] transferase, EC 2.3.1.180
   13-methyl-tetra-decanoyl-ACP + Coenzyme A <-> acyl carrier protein + fa3coa,Iso-C15:0 CoA Isopentadecanoyl-CoA  (cytosol)
   Genes: BXY41_RS25065

9. 12-methyl-tridecanoyl-ACP[acyl-carrier-protein] transferase, EC 2.3.1.180
   12-methyl-tridecanoyl-ACP + Coenzyme A <-> acyl carrier protein + fa1coa,Iso-C14:0 CoA Isotetradecanoyl-CoA  (cytosol)
   Genes: BXY41_RS25065

10. 3-methylbutanoyl-CoA[acyl-carrier-protein] transferase, EC 2.3.1.180
   acyl carrier protein + Isovaleryl-CoA <-> 3-methylbutanoyl-ACP,isovaleryl-ACP + Coenzyme A  (cytosol)
   Genes: BXY41_RS25065

11. hexadecanoyl-ACP[acyl-carrier-protein] transferase, EC 2.3.1.180
   Coenzyme A + Palmitoyl-ACP (n-C16:0ACP) <-> acyl carrier protein + Palmitoyl-CoA (n-C16:0CoA)  (cytosol)
   Genes: BXY41_RS25065

12. stearyl-ACP[acyl-carrier-protein] transferase, EC 2.3.1.180
   Coenzyme A + Octadecanoyl-ACP (n-C18:0ACP) <-> acyl carrier protein + Stearoyl-CoA (n-C18:0CoA)  (cytosol)
   Genes: BXY41_RS25065

13. tetradecanoyl-ACP[acyl-carrier-protein] transferase, EC 2.3.1.180
   Coenzyme A + Myristoyl-ACP (n-C14:0ACP) <-> acyl carrier protein + Tetradecanoyl-CoA (n-C14:0CoA)  (cytosol)
   Genes: BXY41_RS25065

14. myristoyl-1-acylglycerol-3-phosphate O-acyltransferase, EC 2.3.1.51
   1-tetradecanoyl-sn-glycerol 3-phosphate + Tetradecanoyl-CoA (n-C14:0CoA) -> Coenzyme A + 1,2-ditetradecanoyl-sn-glycerol 3-phosphate  (cytosol)
   Genes: BXY41_RS24490 or BXY41_RS22385

15. CDP-diacylglycerol synthetase (n-C14:0), EC 2.7.7.41
   CTP + proton + 1,2-ditetradecanoyl-sn-glycerol 3-phosphate -> CDP-1,2-ditetradecanoylglycerol + Diphosphate  (cytosol)
   Genes: BXY41_RS06855

16. Phosphatidylglycerol synthase (n-C14:0), EC 2.7.8.5
   CDP-1,2-ditetradecanoylglycerol + Glycerol 3-phosphate -> CMP + proton + Phosphatidylglycerophosphate (ditetradecanoyl, n-C14:0)  (cytosol)
   Genes: BXY41_RS07355

17. phosphatidylglycerol phosphate phosphatase (n-C14:0), EC 3.1.3.27
   Water + Phosphatidylglycerophosphate (ditetradecanoyl, n-C14:0) -> Phosphatidylglycerol (ditetradecanoyl, n-C14:0) + hydrogenphosphate  (cytosol)
   Genes: BXY41_RS14390

18. myristoyl-cardiolipin synthase, EC 2.7.8.-
   2 Phosphatidylglycerol (ditetradecanoyl, n-C14:0) <-> cardiolipin (tetratetradecanoyl, n-C14:0) + Glycerol  (cytosol)
   Genes: BXY41_RS06265 or BXY41_RS22395

19. palmitoyl-cardiolipin synthase, EC 2.7.8.-
   2 Phosphatidylglycerol (dihexadecanoyl, n-C16:0) <-> cardiolipin (tetrahexadecanoyl, n-C16:0) + Glycerol  (cytosol)
   Genes: BXY41_RS22395 or BXY41_RS06265

20. stearoyl-cardiolipin synthase, EC 2.7.8.-
   2 Phosphatidylglycerol (dioctadecanoyl, n-C18:0) <-> cardiolipin (tetraoctadecanoyl, n-C18:0) + Glycerol  (cytosol)
   Genes: BXY41_RS22395 or BXY41_RS06265

21. anteisopentadecanoyl-cardiolipin synthase, EC 2.7.8.-
   2 Phosphatidylglycerol (12-methyl-tetradecanoyl, anteiso-C15) <-> cardiolipin (12-methyl-tetradecanoyl, anteiso-C15) + Glycerol  (cytosol)
   Genes: BXY41_RS06265 or BXY41_RS22395

22. anteisoheptadecanoyl-cardiolipin synthase, EC 2.7.8.-
   2 Phosphatidylglycerol (14-methyl-hexadecanoyl, anteiso-C17) <-> cardiolipin (14-methyl-hexadecanoyl, anteiso-C17) + Glycerol  (cytosol)
   Genes: BXY41_RS22395 or BXY41_RS06265

23. isotetradecanoyl-cardiolipin synthase, EC 2.7.8.-
   2 Phosphatidylglycerol (12-methyltridecanoyl, iso-C14) <-> cardiolipin (12-methyl-tridecanoyl, iso-C14) + Glycerol  (cytosol)
   Genes: BXY41_RS06265 or BXY41_RS22395

24. isopentadecanoyl-cardiolipin synthase, EC 2.7.8.-
   2 Phosphatidylglycerol (13-methyltetradecanoyl, iso-C15) <-> cardiolipin (13-methyl-tetradecanoyl, iso-C15) + Glycerol  (cytosol)
   Genes: BXY41_RS06265 or BXY41_RS22395

25. isohexadecanoyl-cardiolipin synthase, EC 2.7.8.-
   2 Phosphatidylglycerol (14-methylpentadecanoyl, iso-C16) <-> cardiolipin (14-methyl-pentadecanoyl, iso-C16) + Glycerol  (cytosol)
   Genes: BXY41_RS22395 or BXY41_RS06265

26. isoheptadecanoyl-cardiolipin synthase, EC 2.7.8.-
   2 Phosphatidylglycerol (15-methyl-hexadecanoyl, iso-C17) <-> cardiolipin (15-methyl-hexadecanoyl, iso-C17) + Glycerol  (cytosol)
   Genes: BXY41_RS22395 or BXY41_RS06265

27. Glycerol dehydrogenase, EC 1.1.1.6
   Glycerol + Nicotinamide adenine dinucleotide -> glycerone + proton + Nicotinamide adenine dinucleotide - reduced  (cytosol)
   Genes: BXY41_RS19865 or BXY41_RS18665

28. Glycerol Kinase, EC 2.7.1.30
   ATP + Glycerol -> ADP + Glycerol 3-phosphate + proton  (cytosol)
   Genes: BXY41_RS00470 or BXY41_RS24675 or BXY41_RS05900

29. glycerol-3-phosphate acyltransferase (C12:0), EC 2.3.1.15
   Dodecanoyl-ACP (n-C12:0ACP) + Glycerol 3-phosphate -> 1-acyl-sn-glycerol 3-phosphate(2-) + acyl carrier protein  (cytosol)
   Genes: BXY41_RS07275 and BXY41_RS14030

30. 1-tetradecanoyl-sn-glycerol 3-phosphate O-acyltransferase (n-C12:0), EC 2.3.1.51
   1-acyl-sn-glycerol 3-phosphate(2-) + Dodecanoyl-ACP (n-C12:0ACP) -> acyl carrier protein + 1,2-didodecanoyl-sn-glycerol 3-phosphate  (cytosol)
   Genes: BXY41_RS24490 or BXY41_RS22385

31. CDP-diacylglycerol synthetase (n-C12:0), EC 2.7.7.41
   CTP + proton + 1,2-didodecanoyl-sn-glycerol 3-phosphate -> CDP-1,2-didodecanoylglycerol + Diphosphate  (cytosol)
   Genes: BXY41_RS06855

32. Phosphatidylglycerol synthase (n-C12:0), EC 2.7.8.5
   CDP-1,2-didodecanoylglycerol + Glycerol 3-phosphate -> CMP + proton + Phosphatidylglycerophosphate (didodecanoyl, n-C12:0)  (cytosol)
   Genes: BXY41_RS07355

33. phosphatidylglycerol phosphate phosphatase (n-C14:0), EC 3.1.3.27
   Water + Phosphatidylglycerophosphate (didodecanoyl, n-C12:0) -> Phosphatidylglycerol (didodecanoyl, n-C12:0) + hydrogenphosphate  (cytosol)
   Genes: BXY41_RS14390

34. Phosphatidylserine syntase (n-C12:0), EC 2.7.8.8
   CDP-1,2-didodecanoylglycerol + L-serine -> CMP + proton + phosphatidylserine (didodecanoyl, n-C12:0)  (cytosol)
   Genes: BXY41_RS14945

35. Lysophospholipase L1 (2-acylglycerophosphotidate, n-C12:0), EC 3.1.1.5
   1-acyl-sn-glycerol 3-phosphate(2-) + Water -> laurate + Glycerol 3-phosphate + proton  (cytosol)
   Genes: BXY41_RS16510

36. glycerol-3-phosphate acyltransferase (C14:0), EC 2.3.1.15
   Glycerol 3-phosphate + Myristoyl-ACP (n-C14:0ACP) -> 1-tetradecanoyl-sn-glycerol 3-phosphate + acyl carrier protein  (cytosol)
   Genes: BXY41_RS14030 and BXY41_RS07275

37. 1-tetradecanoyl-sn-glycerol 3-phosphate O-acyltransferase (n-C14:0), EC 2.3.1.51
   1-tetradecanoyl-sn-glycerol 3-phosphate + Myristoyl-ACP (n-C14:0ACP) -> acyl carrier protein + 1,2-ditetradecanoyl-sn-glycerol 3-phosphate  (cytosol)
   Genes: BXY41_RS22385 or BXY41_RS24490

38. Lysophospholipase L1 (2-acylglycerophosphotidate, n-C14:0), EC 3.1.1.5
   1-tetradecanoyl-sn-glycerol 3-phosphate + Water -> Glycerol 3-phosphate + proton + tetradecanoate (n-C14:0)  (cytosol)
   Genes: BXY41_RS16510

39. glycerol-3-phosphate acyltransferase (C14:1), EC 2.3.1.15
   Glycerol 3-phosphate + cis-tetradec-7-enoyl-[acyl-carrier protein] (n-C14:1) -> 1-tetradec-7-enoyl-sn-glycerol 3-phosphate + acyl carrier protein  (cytosol)
   Genes: BXY41_RS14030 and BXY41_RS07275

40. 1-tetradec-7-enoyl-sn-glycerol 3-phosphate O-acyltransferase (n-C14:1), EC 2.3.1.51
   1-tetradec-7-enoyl-sn-glycerol 3-phosphate + cis-tetradec-7-enoyl-[acyl-carrier protein] (n-C14:1) -> acyl carrier protein + 1,2-ditetradec-7-enoyl-sn-glycerol 3-phosphate  (cytosol)
   Genes: BXY41_RS24490 or BXY41_RS22385

41. CDP-diacylglycerol synthetase (n-C14:1), EC 2.7.7.41
   CTP + proton + 1,2-ditetradec-7-enoyl-sn-glycerol 3-phosphate -> CDP-1,2-ditetradec-7-enoylglycerol + Diphosphate  (cytosol)
   Genes: BXY41_RS06855

42. Phosphatidylglycerol synthase (n-C14:1), EC 2.7.8.5
   CDP-1,2-ditetradec-7-enoylglycerol + Glycerol 3-phosphate -> CMP + proton + Phosphatidylglycerophosphate (ditetradec-7-enoyl, n-C14:1)  (cytosol)
   Genes: BXY41_RS07355

43. phosphatidylglycerol phosphate phosphatase (n-C14:1), EC 3.1.3.27
   Water + Phosphatidylglycerophosphate (ditetradec-7-enoyl, n-C14:1) -> Phosphatidylglycerol (ditetradec-7-enoyl, n-C14:1) + hydrogenphosphate  (cytosol)
   Genes: BXY41_RS14390

44. Phosphatidylserine syntase (n-C14:1), EC 2.7.8.8
   CDP-1,2-ditetradec-7-enoylglycerol + L-serine -> CMP + proton + phosphatidylserine (ditetradec-7-enoyl, n-C14:1)  (cytosol)
   Genes: BXY41_RS14945

45. Lysophospholipase L1 (2-acylglycerophosphotidate, n-C14:1), EC 3.1.1.5
   1-tetradec-7-enoyl-sn-glycerol 3-phosphate + Water -> Glycerol 3-phosphate + proton + tetradecenoate (n-C14:1)  (cytosol)
   Genes: BXY41_RS16510

46. glycerol-3-phosphate acyltransferase (C16:0), EC 2.3.1.15
   Glycerol 3-phosphate + Palmitoyl-ACP (n-C16:0ACP) -> 1-hexadecanoyl-sn-glycerol 3-phosphate + acyl carrier protein  (cytosol)
   Genes: BXY41_RS14030 and BXY41_RS07275

47. palmitoyl-1-acylglycerol-3-phosphate O-acyltransferase, EC 2.3.1.51
   1-hexadecanoyl-sn-glycerol 3-phosphate + Palmitoyl-CoA (n-C16:0CoA) -> Coenzyme A + 1,2-dihexadecanoyl-sn-glycerol 3-phosphate  (cytosol)
   Genes: BXY41_RS22385 or BXY41_RS24490

48. CDP-diacylglycerol synthetase (n-C16:0), EC 2.7.7.41
   CTP + proton + 1,2-dihexadecanoyl-sn-glycerol 3-phosphate -> CDP-1,2-dihexadecanoylglycerol + Diphosphate  (cytosol)
   Genes: BXY41_RS06855

49. Phosphatidylglycerol synthase (n-C16:0), EC 2.7.8.5
   CDP-1,2-dihexadecanoylglycerol + Glycerol 3-phosphate -> CMP + proton + Phosphatidylglycerophosphate (dihexadecanoyl, n-C16:0)  (cytosol)
   Genes: BXY41_RS07355

50. phosphatidylglycerol phosphate phosphatase (n-C16:0), EC 3.1.3.27
   Water + Phosphatidylglycerophosphate (dihexadecanoyl, n-C16:0) -> Phosphatidylglycerol (dihexadecanoyl, n-C16:0) + hydrogenphosphate  (cytosol)
   Genes: BXY41_RS14390

51. Phosphatidylserine syntase (n-C16:0), EC 2.7.8.8
   CDP-1,2-dihexadecanoylglycerol + L-serine -> CMP + proton + phosphatidylserine (dihexadecanoyl, n-C16:0)  (cytosol)
   Genes: BXY41_RS14945

52. 1-hexadecanoyl-sn-glycerol 3-phosphate O-acyltransferase (n-C16:0), EC 2.3.1.51
   1-hexadecanoyl-sn-glycerol 3-phosphate + Palmitoyl-ACP (n-C16:0ACP) -> acyl carrier protein + 1,2-dihexadecanoyl-sn-glycerol 3-phosphate  (cytosol)
   Genes: BXY41_RS22385 or BXY41_RS24490

53. Lysophospholipase L1 (2-acylglycerophosphotidate, n-C16:0), EC 3.1.1.5
   1-hexadecanoyl-sn-glycerol 3-phosphate + Water -> Glycerol 3-phosphate + proton + Hexadecanoate (n-C16:0)  (cytosol)
   Genes: BXY41_RS16510

54. glycerol-3-phosphate acyltransferase (C16:1), EC 2.3.1.15
   Glycerol 3-phosphate + cis-hexadec-9-enoyl-[acyl-carrier protein] (n-C16:1) -> 1-hexadec-9-enoyl-sn-glycerol 3-phosphate + acyl carrier protein  (cytosol)
   Genes: BXY41_RS14030 and BXY41_RS07275

55. 1-hexadec-7-enoyl-sn-glycerol 3-phosphate O-acyltransferase (n-C16:1), EC 2.3.1.51
   1-hexadec-9-enoyl-sn-glycerol 3-phosphate + cis-hexadec-9-enoyl-[acyl-carrier protein] (n-C16:1) -> acyl carrier protein + 1,2-dihexadec-9-enoyl-sn-glycerol 3-phosphate  (cytosol)
   Genes: BXY41_RS22385 or BXY41_RS24490

56. CDP-diacylglycerol synthetase (n-C16:1), EC 2.7.7.41
   CTP + proton + 1,2-dihexadec-9-enoyl-sn-glycerol 3-phosphate -> CDP-1,2-dihexadec-9-enoylglycerol + Diphosphate  (cytosol)
   Genes: BXY41_RS06855

57. Phosphatidylglycerol synthase (n-C16:1), EC 2.7.8.5
   CDP-1,2-dihexadec-9-enoylglycerol + Glycerol 3-phosphate -> CMP + proton + Phosphatidylglycerophosphate (dihexadec-9-enoyl, n-C16:1)  (cytosol)
   Genes: BXY41_RS07355

58. phosphatidylglycerol phosphate phosphatase (n-C16:1), EC 3.1.3.27
   Water + Phosphatidylglycerophosphate (dihexadec-9-enoyl, n-C16:1) -> Phosphatidylglycerol (dihexadec-9-enoyl, n-C16:1) + hydrogenphosphate  (cytosol)
   Genes: BXY41_RS14390

59. Phosphatidylserine syntase (n-C16:1), EC 2.7.8.8
   CDP-1,2-dihexadec-9-enoylglycerol + L-serine -> CMP + proton + phosphatidylserine (dihexadec-9-enoyl, n-C16:1)  (cytosol)
   Genes: BXY41_RS14945

60. Lysophospholipase L1 (2-acylglycerophosphotidate, n-C16:1), EC 3.1.1.5
   1-hexadec-9-enoyl-sn-glycerol 3-phosphate + Water -> Glycerol 3-phosphate + proton + Hexadecenoate (n-C16:1)  (cytosol)
   Genes: BXY41_RS16510

61. glycerol-3-phosphate acyltransferase (C18:0), EC 2.3.1.15
   Glycerol 3-phosphate + Octadecanoyl-ACP (n-C18:0ACP) -> 1-octadecanoyl-sn-glycerol 3-phosphate + acyl carrier protein  (cytosol)
   Genes: BXY41_RS14030 and BXY41_RS07275

62. stearoyl-1-acylglycerol-3-phosphate O-acyltransferase, EC 2.3.1.51
   1-octadecanoyl-sn-glycerol 3-phosphate + Stearoyl-CoA (n-C18:0CoA) -> Coenzyme A + 1,2-dioctadecanoyl-sn-glycerol 3-phosphate  (cytosol)
   Genes: BXY41_RS24490 or BXY41_RS22385

63. CDP-diacylglycerol synthetase (n-C18:0), EC 2.7.7.41
   CTP + proton + 1,2-dioctadecanoyl-sn-glycerol 3-phosphate -> CDP-1,2-dioctadecanoylglycerol + Diphosphate  (cytosol)
   Genes: BXY41_RS06855

64. Phosphatidylglycerol synthase (n-C18:0), EC 2.7.8.5
   CDP-1,2-dioctadecanoylglycerol + Glycerol 3-phosphate -> CMP + proton + Phosphatidylglycerophosphate (dioctadecanoyl, n-C18:0)  (cytosol)
   Genes: BXY41_RS07355

65. phosphatidylglycerol phosphate phosphatase (n-C18:0), EC 3.1.3.27
   Water + Phosphatidylglycerophosphate (dioctadecanoyl, n-C18:0) -> Phosphatidylglycerol (dioctadecanoyl, n-C18:0) + hydrogenphosphate  (cytosol)
   Genes: BXY41_RS14390

66. Phosphatidylserine syntase (n-C18:0), EC 2.7.8.8
   CDP-1,2-dioctadecanoylglycerol + L-serine -> CMP + proton + phosphatidylserine (dioctadecanoyl, n-C18:0)  (cytosol)
   Genes: BXY41_RS14945

67. Phosphatidylserine decarboxylase (n-C18:0), EC 4.1.1.65
   proton + phosphatidylserine (dioctadecanoyl, n-C18:0) -> Carbon dioxide + phosphatidylethanolamine (dioctadecanoyl, n-C18:0)  (cytosol)

68. 1-octadecanoyl-sn-glycerol 3-phosphate O-acyltransferase (n-C18:0), EC 2.3.1.51
   1-octadecanoyl-sn-glycerol 3-phosphate + Octadecanoyl-ACP (n-C18:0ACP) -> acyl carrier protein + 1,2-dioctadecanoyl-sn-glycerol 3-phosphate  (cytosol)
   Genes: BXY41_RS22385 or BXY41_RS24490

69. Lysophospholipase L1 (2-acylglycerophosphotidate, n-C18:0), EC 3.1.1.5
   1-octadecanoyl-sn-glycerol 3-phosphate + Water -> Glycerol 3-phosphate + proton + octadecanoate (n-C18:0)  (cytosol)
   Genes: BXY41_RS16510

70. glycerol-3-phosphate acyltransferase (C18:1), EC 2.3.1.15
   Glycerol 3-phosphate + cis-octadec-11-enoyl-[acyl-carrier protein] (n-C18:1) -> 1-octadec-11-enoyl-sn-glycerol 3-phosphate + acyl carrier protein  (cytosol)
   Genes: BXY41_RS14030 and BXY41_RS07275

71. 1-octadec-7-enoyl-sn-glycerol 3-phosphate O-acyltransferase (n-C18:1), EC 2.3.1.51
   1-octadec-11-enoyl-sn-glycerol 3-phosphate + cis-octadec-11-enoyl-[acyl-carrier protein] (n-C18:1) -> acyl carrier protein + 1,2-dioctadec-11-enoyl-sn-glycerol 3-phosphate  (cytosol)
   Genes: BXY41_RS24490 or BXY41_RS22385

72. CDP-diacylglycerol synthetase (n-C18:1), EC 2.7.7.41
   CTP + proton + 1,2-dioctadec-11-enoyl-sn-glycerol 3-phosphate -> CDP-1,2-dioctadec-11-enoylglycerol + Diphosphate  (cytosol)
   Genes: BXY41_RS06855

73. Phosphatidylglycerol synthase (n-C18:1), EC 2.7.8.5
   CDP-1,2-dioctadec-11-enoylglycerol + Glycerol 3-phosphate -> CMP + proton + Phosphatidylglycerophosphate (dioctadec-11-enoyl, n-C18:1)  (cytosol)
   Genes: BXY41_RS07355

74. phosphatidylglycerol phosphate phosphatase (n-C18:1), EC 3.1.3.27
   Water + Phosphatidylglycerophosphate (dioctadec-11-enoyl, n-C18:1) -> Phosphatidylglycerol (dioctadec-11-enoyl, n-C18:1) + hydrogenphosphate  (cytosol)
   Genes: BXY41_RS14390

75. Phosphatidylserine syntase (n-C18:1), EC 2.7.8.8
   CDP-1,2-dioctadec-11-enoylglycerol + L-serine -> CMP + proton + phosphatidylserine (dioctadec-11-enoyl, n-C18:1)  (cytosol)
   Genes: BXY41_RS14945

76. Lysophospholipase L1 (2-acylglycerophosphotidate, n-C18:1), EC 3.1.1.5
   1-octadec-11-enoyl-sn-glycerol 3-phosphate + Water -> Glycerol 3-phosphate + proton + octadecenoate (n-C18:1)  (cytosol)
   Genes: BXY41_RS16510

77. anteisopentadecanoyl-glycerol-3-phosphate O-acyltransferase, EC 2.3.1.15
   fa4coa,Anteiso-C15:0 CoA Anteisopentadecanoyl-CoA + Glycerol 3-phosphate + proton -> 1-anteisopentadecanoyl-sn-glycerol 3-phosphate (12-methyl-tetradecanoyl, anteiso-C15) + Coenzyme A  (cytosol)
   Genes: BXY41_RS14030 and BXY41_RS07275

78. anteisopentadecanoyl-1-acylglycerol-3-phosphate O-acyltransferase, EC 2.3.1.51
   1-anteisopentadecanoyl-sn-glycerol 3-phosphate (12-methyl-tetradecanoyl, anteiso-C15) + fa4coa,Anteiso-C15:0 CoA Anteisopentadecanoyl-CoA -> Coenzyme A + proton + 1,2-dianteisopentadecanoyl-sn-glycerol 3-phosphate (12-methyl-tetradecanoyl, anteiso-C15)  (cytosol)
   Genes: BXY41_RS24490 or BXY41_RS22385

79. anteisopentadecanoyl-phosphatidate cytidylyltransferase, EC 2.7.7.41
   CTP + proton + 1,2-dianteisopentadecanoyl-sn-glycerol 3-phosphate (12-methyl-tetradecanoyl, anteiso-C15) -> CDP-1,2-dianteisopentadecanoylglycerol (12-methyl-tetradecanoyl, anteiso-C15) + Diphosphate  (cytosol)
   Genes: BXY41_RS06855

80. anteisopentadecanoyl-CDPdiacylglycerolsn-glycerol-3-phosphate 3-phosphatidyltransferase, EC 2.7.8.5
   CDP-1,2-dianteisopentadecanoylglycerol (12-methyl-tetradecanoyl, anteiso-C15) + Glycerol 3-phosphate -> CMP + proton + Phosphatidylglycerophosphate (12-methyl-tetradecanoyl, anteiso-C15)  (cytosol)
   Genes: BXY41_RS07355

81. anteisopentadecanoyl-Phosphatidylglycerophosphate phosphohydrolase, EC 3.1.3.27
   Water + Phosphatidylglycerophosphate (12-methyl-tetradecanoyl, anteiso-C15) -> Phosphatidylglycerol (12-methyl-tetradecanoyl, anteiso-C15) + hydrogenphosphate  (cytosol)
   Genes: BXY41_RS14390

82. anteisopentadecanoyl-CDPdiacylglycerol-serine O-phosphatidyltransferase, EC 2.7.8.8
   CDP-1,2-dianteisopentadecanoylglycerol (12-methyl-tetradecanoyl, anteiso-C15) + L-serine -> CMP + proton + Phosphatidylserine (12-methyl-tetradecanoyl, anteiso-C15)  (cytosol)
   Genes: BXY41_RS14945

Subsystem: Glycerophospholipid metabolism